Model Exported from COBRA Toolbox (emilpaulitz/PCM): Porphyrin metabolism
Organism: an organism or community that the file does not name
7 reactions and 5 genes.

1. protoheme,NADPH---hemoprotein reductase:oxygen oxidoreductase (alpha-methene-oxidizing, hydroxylating) (R00311_EXP_1), EC 1.14.14.18
   3 O2, oxygen + Heme + 5 H+, proton + 3 [Reduced NADPH---hemoprotein reductase] + 28.605 prot_Q9LQC0 -> 3 H2O, water + CO + Biliverdin + 3 [Oxidized NADPH---hemoprotein reductase] + Fe2+  (chloroplast)
   Genes: At1g58300
   Note: Imported from aragem model, gpr from Uniprot

2. (3Z)-phytochromobilin:ferredoxin oxidoreductase (R03678), EC 1.3.7.4
   4 H+, proton + 2 Reduced ferredoxin + Biliverdin + 0.639659 prot_Q9SR43 -> 2 Oxidized ferredoxin + (3Z)-Phytochromobilin  (chloroplast)
   Genes: At3g09150
   Note: Evidence and GPR from Uniprot or BRENDA

3. protoheme,NADPH---hemoprotein reductase:oxygen oxidoreductase (alpha-methene-oxidizing, hydroxylating) (R00311_EXP_2), EC 1.14.14.18
   3 O2, oxygen + Heme + 5 H+, proton + 3 [Reduced NADPH---hemoprotein reductase] + 28.1545 prot_Q9C9L4 -> 3 H2O, water + CO + Biliverdin + 3 [Oxidized NADPH---hemoprotein reductase] + Fe2+  (chloroplast)
   Genes: At1g69720
   Note: Imported from aragem model, gpr from Uniprot

4. protoheme,NADPH---hemoprotein reductase:oxygen oxidoreductase (alpha-methene-oxidizing, hydroxylating) (R00311_EXP_3), EC 1.14.14.18
   3 O2, oxygen + Heme + 5 H+, proton + 3 [Reduced NADPH---hemoprotein reductase] + 28.3776 prot_O48782 -> 3 H2O, water + CO + Biliverdin + 3 [Oxidized NADPH---hemoprotein reductase] + Fe2+  (chloroplast)
   Genes: At2g26670
   Note: Imported from aragem model, gpr from Uniprot

5. coproporphyrinogen-III:S-adenosyl-L-methionine oxidoreductase(decarboxylating) (R06895), EC 1.3.98.3
   Coproporphyrinogen_III + 2 S-Adenosylmethionine + 0.446751 prot_standard -> 2 L-Methionine + Protoporphyrinogen_IX + 2 5'-Deoxyadenosine + 2 CO2, carbon dioxide  (chloroplast)
   Note: Evidence and GPR from Uniprot or BRENDA

6. pheophorbide-a,ferredoxin:oxygen oxidoreductase (biladiene-forming) (R08921), EC 1.14.15.17
   O2, oxygen + 2 H+, proton + 2 Reduced ferredoxin + Pheophorbide a + 1.58349 prot_Q9FYC2 -> 2 Oxidized ferredoxin + Red chlorophyll catabolite  (chloroplast)
   Genes: At3g44880
   Note: Imported from aragem model, gpr from Uniprot

7. protoheme,reduced ferredoxin:oxygen oxidoreductase (alpha-methene-oxidizing, hydroxylating) (R11579), EC 1.14.15.20
   3 O2, oxygen + Heme + 8 H+, proton + 6 Reduced ferredoxin + 0.446751 prot_standard -> 3 H2O, water + 6 Oxidized ferredoxin + CO + Biliverdin + Fe2+  (chloroplast)
   Note: Imported from aragem model, gpr from Uniprot

Genes: At1g58300, At1g69720, At2g26670, At3g09150, At3g44880